E. coli iJR904 (bioasp/meneco-pp): Reactions with no subsystem
Organism: an organism or community that the file does not name
14 reactions.

- H2O + NAD+ + Phenylacetaldehyde → 2 H+ + Phenylacetic acid + NADH in the cytosol. ALDD19x, no gene assigned.
- Protein disulfide isomerase II (oxidized) + 2 Reduced glutathione → Oxidized glutathione + Protein disulfide isomerase II (reduced) in the periplasm. DsbC:glutathione thiotransferase, no gene assigned.
- Periplasmic disulfide isomerase/thiol-disulphide oxidase (oxidized) + 2 Reduced glutathione → Oxidized glutathione + Periplasmic disulfide isomerase/thiol-disulphide oxidase (reduced) in the periplasm. DsbG:glutathione thiotransferase, no gene assigned.
- Flavodoxin (oxidized) - obsolete + H+ + NADPH → NADP+ + Flavodoxin (reduced) - obsolete in the cytosol. Flavodoxin reductase (NADPH) (EC 1.19.1.1, 1.19.1.), no gene assigned.
- Glutaredoxin (oxidized) + 2 Reduced glutathione → Glutaredoxin (reduced) + Oxidized glutathione in the cytosol. Glutaredoxin reductase (EC 1.8.4.2), no gene assigned.
- 3-Oxohexanoyl-CoA + CoA → Butanoyl-CoA + Acetyl-CoA in the cytosol. KAT2, no gene assigned.
- 3-Oxooctanoyl-CoA + CoA → Hexanoyl-CoA (n-C6:0CoA) + Acetyl-CoA in the cytosol. KAT3, no gene assigned.
- 3-Oxodecanoyl-CoA + CoA → Octanoyl-CoA (n-C8:0CoA) + Acetyl-CoA in the cytosol. KAT4, no gene assigned.
- 3-Oxotetradecanoyl-CoA + CoA → Dodecanoyl-CoA (n-C12:0CoA) + Acetyl-CoA in the cytosol. KAT6, no gene assigned.
- 3oodcoa + CoA → Palmitoyl-CoA (n-C16:0CoA) + Acetyl-CoA in the cytosol. KAT8, no gene assigned.
- Octadecenoyl-CoA (n-C18:1CoA) → Trans-Octadec-2-enoyl-CoA in the cytosol. ODECOAI, no gene assigned.
- H2O + Phosphonate → Hydrogen + Phosphate in the periplasm. Phosphonate hydrogenase (periplasm), no gene assigned.
- 2 H+ + 2 Superoxide anion → Hydrogen peroxide + O2 in the periplasm. Superoxide dismutase (EC 1.15.1.1), no gene assigned.
- Tetradecenoyl-CoA (n-C14:1CoA) → Trans-Tetradec-2-enoyl-CoA in the cytosol. TDECOAI, no gene assigned.